One subsystem of GCA_000742135.1 (dienerlab/2026_strain_course), a genome-scale metabolic model of an organism or community that the file does not name: 11 reactions and 14 genes.

- ATP + PRPP → PPi + H+ + Phosphoribosyl-ATP in the cytosol. 1-(5-phospho-D-ribosyl)-ATP:diphosphate phospho-alpha-D-ribosyl-transferase (EC 2.4.2.17), encoded by KN046818_1_4117 or KN046818_1_4119.
- H2O + Phosphoribosyl-ATP → PPi + 2 H+ + Phosphoribosyl-AMP in the cytosol. Phosphoribosyl-ATP pyrophosphohydrolase (EC 3.6.1.31), encoded by KN046818_1_4112.
- H2O + Phosphoribosyl-AMP ⇌ phosphoribosylformiminoaicar-phosphate in the cytosol. 1-(5-phospho-D-ribosyl)-AMP 1,6-hydrolase (EC 3.5.4.19), encoded by KN046818_1_4112.
- H+ + phosphoribosylformiminoaicar-phosphate ⇌ phosphoribulosylformimino-AICAR-phosphate in the cytosol. N-(5'-Phospho-D-ribosylformimino)-5-amino-1- (5''-phospho-D-ribosyl)-4-imidazolecarboxamide ketol-isomerase (EC 5.3.1.16), encoded by KN046818_1_1999 or KN046818_1_2109 or KN046818_1_3521 or KN046818_1_4114.
- 2 H+ + L-Glutamate + D-erythro-imidazol-glycerol-phosphate + AICAR ⇌ L-Glutamine + phosphoribulosylformimino-AICAR-phosphate in the cytosol. Imidazole-glycerol-3-phosphate synthase (EC 4.3.2.10), encoded by KN046818_1_4113 and KN046818_1_4115.
- H2O + L-histidinol-phosphate → Phosphate + L-Histidinol in the cytosol. L-Histidinol-phosphate phosphohydrolase (EC 3.1.3.15), encoded by KN046818_1_3519 or KN046818_1_4116 or KN046818_1_4492 or KN046818_1_801.
- H2O + 2 NAD + L-Histidinol → 3 H+ + 2 NADH + L-Histidine in the cytosol. L-Histidinol:NAD+ oxidoreductase (EC 1.1.1.23), encoded by KN046818_1_4118.
- NAD + L-Histidinol ⇌ H+ + NADH + L-Histidinal in the cytosol. L-Histidinol:NAD+ oxidoreductase (EC 1.1.1.23), encoded by KN046818_1_4118.
- H2O + NAD + L-Histidinal → 2 H+ + NADH + L-Histidine in the cytosol. L-Histidinal:NAD+ oxidoreductase (EC 1.1.1.23), encoded by KN046818_1_4118.
- 2-Oxoglutarate + L-histidinol-phosphate ⇌ L-Glutamate + imidazole acetol-phosphate in the cytosol. 5-Amino-2-oxopentanoate:2-oxoglutarate aminotransferase (EC 2.6.1.9), encoded by KN046818_1_4117.
- D-erythro-imidazol-glycerol-phosphate → H2O + imidazole acetol-phosphate in the cytosol. D-erythro-1-(Imidazol-4-yl)glycerol 3-phosphate hydro-lyase (EC 4.2.1.19), encoded by KN046818_1_4116.

Subsystem: L-histidine biosynthesis